One subsystem of 224308.43 (emmamglass/ProbioticsAndWomensHealth), a genome-scale metabolic model of Bacillus subtilis subsp. subtilis str. 168: 6 reactions and 2 genes.
The model file names no subsystems; reactions are grouped by the subsystem or pathway that their identifiers have in BiGG, VMH, KEGG or MetaCyc, so a group may be only a fragment of its pathway.
Identifiers like tbh:Tbon_07320 are KEGG genes, often of other species, which seem to stand in for this genome's matching genes.

1. 5,6-EET hydrolase, EC 3.3.2.10
   5,6-DHET => 5,6-EET + H2O  (cytosol)
   Genes: tbh:Tbon_07320

2. 11,12-EET hydrolase, EC 3.3.2.10
   11,12-DHET => 11,12-EET + H2O  (cytosol)
   Genes: tbh:Tbon_07320

3. 8,9-EET hydrolase, EC 3.3.2.10
   8,9-DHET => 8,9-EET + H2O  (cytosol)
   Genes: tbh:Tbon_07320

4. 14,15-EET hydrolase, EC 3.3.2.10
   14,15-DHET => 14,15-EET + H2O  (cytosol)
   Genes: tbh:Tbon_07320

5. Glutathione: 15-HPETE oxidoreductase, EC 1.11.1.9
   15(S)-HPETE + 2 GSH => Oxidized glutathione + 15(S)-HETE + H2O  (cytosol)
   Genes: bsu:BSU21900

6. Glutathione: 5-HPETE oxidoreductase, EC 1.11.1.9
   5(S)-HPETE + 2 GSH => 5-HETE + H2O + Oxidized glutathione  (cytosol)
   Genes: bsu:BSU21900

Subsystem: Arachidonic acid metabolism